De Novo Triacylglycerol Biosynthesis TG(20:0/20:3(5Z,8Z,11Z)/20:5(5Z,8Z,11Z,14Z,17Z)) (SMP0086358, PW087377)

Organism: Caenorhabditis elegans
Category: Metabolic

Summary
A triglyceride (TG, triacylglycerol, TAG, or triacylglyceride) is an ester derived from glycerol and three fatty acids. Triglycerides are the main constituents of body fat in humans and other animals, as well as vegetable fat (Wikipedia). De novo biosynthesis of triglycerides is also known as the phosphatidic acid pathway. All membrane-localized enzymes are coloured dark green in the image. First, dihydroxyacetone phosphate (or glycerone phosphate) from glycolysis is used by the cytoplasmic enzyme glycerol-3-phosphate dehydrogenase [NAD(+)] to synthesize sn-glycerol 3-phosphate. Second, the mitochondrial outer membrane enzyme glycerol-3-phosphate acyltransferase esterifies an acyl-group to the sn-1 position of sn-glycerol 3-phosphate to form 1-acyl-sn-glycerol 3-phosphate (lysophosphatidic acid or LPA). The next three steps are localized to the endoplasmic reticulum membrane. The enzyme 1-acyl-sn-glycerol-3-phosphate acyltransferase converts LPA into phosphatidic acid (1,2-diacyl-sn-glycerol 3-phosphate) by esterifying an acyl-group to the sn-2 position of the glycerol backbone. Next, phosphatidate phosphatase catalyzes the conversion of phosphatidic acid into diacylglycerol. Last, the enzyme diacylglycerol O-acyltransferase synthesizes triacylglycerol from diacylglycerol and a fatty acyl-CoA.

Reactions
1. NADH + Dihydroxyacetone phosphate + Hydrogen Ion => NAD + Glycerol 3-phosphate; catalyst: Glycerol-3-phosphate dehydrogenase [NAD(+)], cytoplasmic (gpdh-2)
2. Eicosanoyl-CoA + Glycerol 3-phosphate => Coenzyme A + LPA(20:0/0:0); catalyst: Probable glycerol-3-phosphate acyltransferase, mitochondrial (acl-6)
3. Transport: LPA(20:0/0:0) [Mitochondrial Outer Membrane] => LPA(20:0/0:0) [Endoplasmic Reticulum Membrane]
4. LPA(20:0/0:0) + Meadoyl-CoA => Coenzyme A + PA(20:0/20:3(5Z,8Z,11Z)); catalyst: Putative 1-acyl-sn-glycerol-3-phosphate acyltransferase acl-1 (acl-1)
5. PA(20:0/20:3(5Z,8Z,11Z)) + Water => DG(20:0/20:3(5Z,8Z,11Z)/0:0) + Phosphate; catalyst: LiPIN (Mammalian lipodystrophy associated) homolog (lpin-1)
6. DG(20:0/20:3(5Z,8Z,11Z)/0:0) + Eicosapentaenoyl-CoA => Coenzyme A + TG(20:0/20:3(5Z,8Z,11Z)/20:5(5Z,8Z,11Z,14Z,17Z)); catalyst: O-acyltransferase (mboa-2)

Linked pathways
Glycolysis via Dihydroxyacetone phosphate

Proteins
Probable glycerol-3-phosphate dehydrogenase 2 (gpdh-2, P34517); O-acyltransferase (mboa-2, Q9NCE1); LiPIN (Mammalian lipodystrophy associated) homolog (lpin-1, Q9XXT5); Putative 1-acyl-sn-glycerol-3-phosphate acyltransferase acl-1 (acl-1, Q93841); Probable glycerol-3-phosphate acyltransferase, mitochondrial (acl-6, Q22949)

Metabolites
Coenzyme A; DG(20:0/20:3(5Z,8Z,11Z)/0:0); Dihydroxyacetone phosphate; Eicosanoyl-CoA; Eicosapentaenoyl-CoA; Glycerol 3-phosphate; Hydrogen Ion; LPA(20:0/0:0); Meadoyl-CoA; NAD; NADH; PA(20:0/20:3(5Z,8Z,11Z)); Phosphate; TG(20:0/20:3(5Z,8Z,11Z)/20:5(5Z,8Z,11Z,14Z,17Z)); Water